One subsystem of C_beijerinckii_791 (DriesClose/Validation-PaRMMoSaHN), a genome-scale metabolic model of an organism or community that the file does not name: 60 reactions and 8 genes.

1. Succinyl-CoA:acetyl-CoA C-acyltransferase, EC 2.3.1.9, 2.3.1.16
   CoA + 3-Oxoadipyl-CoA -> Acetyl-CoA + Succinyl-CoA  (cytosol)
   Genes: HFBJIN_02335 or HFBJIN_18645

2. acetyl-CoA:propanoyl-CoA 2-C-acetyltransferase, EC 2.3.1.9, 2.3.1.16
   Acetyl-CoA + Propionyl-CoA <-> CoA + 2-Methylacetoacetyl-CoA  (cytosol)
   Genes: HFBJIN_02335 or HFBJIN_18645

3. butanoyl-CoA:acetyl-CoA C-butanoyltransferase, EC 2.3.1.9, 2.3.1.16
   Acetyl-CoA + Butyryl-CoA <-> CoA + 3-Oxohexanoyl-CoA  (cytosol)
   Genes: HFBJIN_02335 or HFBJIN_18645

4. (S)-Hydroxyhexanoyl-CoA:NAD+ oxidoreductase, EC 1.1.1.35
   NAD + (S)-Hydroxyhexanoyl-CoA <-> H+ + NADH + 3-Oxohexanoyl-CoA  (cytosol)
   Genes: HFBJIN_01740 or HFBJIN_05825 or HFBJIN_19555

5. Octanoyl-CoA:acetyl-CoA C-acyltransferase, EC 2.3.1.9, 2.3.1.16
   Acetyl-CoA + Octanoyl-CoA <-> CoA + 3-Oxodecanoyl-CoA  (cytosol)
   Genes: HFBJIN_02335 or HFBJIN_18645

6. (S)-Hydroxydecanoyl-CoA:NAD+ oxidoreductase, EC 1.1.1.35
   NAD + (S)-Hydroxydecanoyl-CoA <-> H+ + NADH + 3-Oxodecanoyl-CoA  (cytosol)
   Genes: HFBJIN_01740 or HFBJIN_05825 or HFBJIN_19555

7. myristoyl-CoA:acetylCoA C-myristoyltransferase, EC 2.3.1.9, 2.3.1.16
   Acetyl-CoA + Myristoyl-CoA <-> CoA + 3-Oxopalmitoyl-CoA  (cytosol)
   Genes: HFBJIN_02335 or HFBJIN_18645

8. (S)-3-Hydroxyhexadecanoyl-CoA:NAD+ oxidoreductase, EC 1.1.1.35
   NAD + (S)-3-Hydroxyhexadecanoyl-CoA <-> H+ + NADH + 3-Oxopalmitoyl-CoA  (cytosol)
   Genes: HFBJIN_01740 or HFBJIN_05825 or HFBJIN_19555

9. Decanoyl-CoA:acetyl-CoA C-acyltransferase, EC 2.3.1.9, 2.3.1.16
   Acetyl-CoA + Decanoyl-CoA <-> CoA + 3-Oxododecanoyl-CoA  (cytosol)
   Genes: HFBJIN_02335 or HFBJIN_18645

10. (S)-3-Hydroxydodecanoyl-CoA:NAD+ oxidoreductase, EC 1.1.1.35
   NAD + (S)-3-Hydroxydodecanoyl-CoA <-> H+ + NADH + 3-Oxododecanoyl-CoA  (cytosol)
   Genes: HFBJIN_01740 or HFBJIN_05825 or HFBJIN_19555

11. Hexanoyl-CoA:acetyl-CoA C-acyltransferase, EC 2.3.1.9, 2.3.1.16
   Acetyl-CoA + Hexanoyl-CoA <-> CoA + 3-Oxooctanoyl-CoA  (cytosol)
   Genes: HFBJIN_02335 or HFBJIN_18645

12. (S)-Hydroxyoctanoyl-CoA:NAD+ oxidoreductase, EC 1.1.1.35
   NAD + (S)-Hydroxyoctanoyl-CoA <-> H+ + NADH + 3-Oxooctanoyl-CoA  (cytosol)
   Genes: HFBJIN_01740 or HFBJIN_05825 or HFBJIN_19555

13. rxn03796, EC 2.3.1.9, 2.3.1.16
   CoA + Benzoyl acetyl-CoA <-> H+ + Acetyl-CoA + Benzoyl-CoA  (cytosol)
   Genes: HFBJIN_02335 or HFBJIN_18645

14. Acyl-CoA:acetyl-CoA C-acyltransferase, EC 2.3.1.9, 2.3.1.16
   Acetyl-CoA + Acyl-CoA <-> CoA + 3-Oxoacyl-CoA  (cytosol)
   Genes: HFBJIN_02335 or HFBJIN_18645

15. (3S)-3-Hydroxyacyl-CoA:NAD+ oxidoreductase, EC 1.1.1.35
   NAD + (S)-3-Hydroxyacyl-CoA <-> H+ + NADH + 3-Oxoacyl-CoA  (cytosol)
   Genes: HFBJIN_01740 or HFBJIN_05825 or HFBJIN_19555

16. Lauroyl-CoA:acetyl-CoA C-acyltransferase, EC 2.3.1.9, 2.3.1.16
   Acetyl-CoA + Lauroyl-CoA <-> CoA + 3-Oxotetradecanoyl-CoA  (cytosol)
   Genes: HFBJIN_02335 or HFBJIN_18645

17. (S)-3-Hydroxytetradecanoyl-CoA:NAD+ oxidoreductase, EC 1.1.1.35
   H+ + NADH + 3-Oxotetradecanoyl-CoA -> NAD + (S)-3-Hydroxytetradecanoyl-CoA  (cytosol)
   Genes: HFBJIN_01740 or HFBJIN_05825 or HFBJIN_19555

18. (S)-3-Hydroxytetradecanoyl-CoA hydro-lyase, EC 4.2.1.74
   (S)-3-Hydroxytetradecanoyl-CoA <-> H2O + (2E)-Tetradecenoyl-CoA  (cytosol)
   Genes: HFBJIN_01720 or HFBJIN_10555 or HFBJIN_23100

19. rxn07681, EC 2.3.1.9, 2.3.1.16
   Acetyl-CoA + OPC6-CoA <-> CoA + 3-Oxo-OPC8-CoA  (cytosol)
   Genes: HFBJIN_02335 or HFBJIN_18645

20. rxn07680, EC 1.1.1.35
   NAD + 3-Hydroxy-OPC8-CoA <-> H+ + NADH + 3-Oxo-OPC8-CoA  (cytosol)
   Genes: HFBJIN_01740 or HFBJIN_05825 or HFBJIN_19555

21. rxn07685, EC 2.3.1.9, 2.3.1.16
   Acetyl-CoA + OPC4-CoA <-> CoA + 3-Oxo-OPC6-CoA  (cytosol)
   Genes: HFBJIN_02335 or HFBJIN_18645

22. rxn07684, EC 1.1.1.35
   NAD + 3-Hydroxy-OPC6-CoA <-> H+ + NADH + 3-Oxo-OPC6-CoA  (cytosol)
   Genes: HFBJIN_01740 or HFBJIN_05825 or HFBJIN_19555

23. rxn07689, EC 2.3.1.9, 2.3.1.16
   Acetyl-CoA + (+)-7-Isojasmonic acid CoA <-> CoA + 3-Oxo-OPC4-CoA  (cytosol)
   Genes: HFBJIN_02335 or HFBJIN_18645

24. rxn07688, EC 1.1.1.35
   NAD + 3-Hydroxy-OPC4-CoA <-> H+ + NADH + 3-Oxo-OPC4-CoA  (cytosol)
   Genes: HFBJIN_01740 or HFBJIN_05825 or HFBJIN_19555

25. rxn07727, EC 2.3.1.9, 2.3.1.16
   Acetyl-CoA + (4Z,7Z,10Z,13Z,16Z,19Z)-Docosahexaenoyl-CoA <-> CoA + (6Z,9Z,12Z,15Z,18Z,21Z)-3-Oxotetracosahexa-6,9,12,15,18,21-enoyl-CoA  (cytosol)
   Genes: HFBJIN_02335 or HFBJIN_18645

26. rxn07743, EC 2.3.1.9, 2.3.1.16
   Acetyl-CoA + (4Z,7Z,10Z,13Z,16Z)-Docosapentaenoyl-CoA <-> CoA + (6Z,9Z,12Z,15Z,18Z)-3-Oxotetracosapenta-6,9,12,15,18-enoyl-CoA  (cytosol)
   Genes: HFBJIN_02335 or HFBJIN_18645

27. 7-methyl-3-oxo-6-octenoyl-CoA:acetyl-CoA C-acyltransferase, EC 2.3.1.9, 2.3.1.16
   CoA + 7-Methyl-3-oxo-6-octenoyl-CoA <-> Acetyl-CoA + 5-Methylhex-4-enoyl-CoA  (cytosol)
   Genes: HFBJIN_02335 or HFBJIN_18645

28. 3-methylcrotonyl-CoA:acetyl-CoA C-acyltransferase, EC 2.3.1.9, 2.3.1.16
   CoA + 5-Methyl-3-oxo-4-hexenoyl-CoA <-> H+ + Acetyl-CoA + Dimethylacryloyl-CoA  (cytosol)
   Genes: HFBJIN_02335 or HFBJIN_18645

29. 3-Hydroxyisopentyl-CoA hydro-lyase, EC 4.2.1.17
   3-Hydroxyisovaleryl-CoA <-> H2O + H+ + Dimethylacryloyl-CoA  (cytosol)
   Genes: HFBJIN_01720 or HFBJIN_10555 or HFBJIN_23100

30. (S)-3-Hydroxybutanoyl-CoA:NAD+ oxidoreductase, EC 1.1.1.35
   NAD + (S)-3-Hydroxybutyryl-CoA <-> H+ + NADH + Acetoacetyl-CoA  (cytosol)
   Genes: HFBJIN_01740 or HFBJIN_19555

31. 3-Hydroxypropionyl-CoA hydro-lyase, EC 4.2.1.116
   3-Hydroxypropanoyl-CoA <-> H2O + Acrylyl-CoA  (cytosol)
   Genes: HFBJIN_01720 or HFBJIN_10555 or HFBJIN_23100

32. (S)-3-Hydroxydodecanoyl-CoA hydro-lyase, EC 4.2.1.74
   (S)-3-Hydroxydodecanoyl-CoA <-> H2O + (2E)-Dodecenoyl-CoA  (cytosol)
   Genes: HFBJIN_01720 or HFBJIN_10555 or HFBJIN_23100

33. (2S,3S)-3-Hydroxy-2-methylbutanoyl-CoA hydro-liase, EC 4.2.1.17
   2-methyl-3-hydroxy-butyryl-CoA <-> H2O + Tiglyl-CoA  (cytosol)
   Genes: HFBJIN_01720 or HFBJIN_10555 or HFBJIN_23100

34. Enoyl-CoA-hydratase-1, EC 4.2.1.17
   H2O + H+ + Tiglyl-CoA <-> 3-Hydroxy-2-methyl-butyryl-CoA  (cytosol)
   Genes: HFBJIN_01720 or HFBJIN_10555 or HFBJIN_23100

35. (S)-3-Hydroxyisobutyryl-CoA hydro-lyase, EC 4.2.1.17
   H2O + Methacrylyl-CoA <-> (S)-3-Hydroxyisobutyryl-CoA  (cytosol)
   Genes: HFBJIN_01720 or HFBJIN_10555 or HFBJIN_23100

36. (S)-3-Hydroxyhexadecanoyl-CoA hydro-lyase, EC 4.2.1.74
   (S)-3-Hydroxyhexadecanoyl-CoA <-> H2O + (2E)-Hexadecenoyl-CoA  (cytosol)
   Genes: HFBJIN_01720 or HFBJIN_10555 or HFBJIN_23100

37. (S)-Hydroxydecanoyl-CoA hydro-lyase, EC 4.2.1.74
   (S)-Hydroxydecanoyl-CoA <-> H2O + (2E)-Decenoyl-CoA  (cytosol)
   Genes: HFBJIN_01720 or HFBJIN_10555 or HFBJIN_23100

38. (S)-Hydroxyoctanoyl-CoA hydro-lyase, EC 4.2.1.74
   (S)-Hydroxyoctanoyl-CoA <-> H2O + (2E)-Octenoyl-CoA  (cytosol)
   Genes: HFBJIN_01720 or HFBJIN_10555 or HFBJIN_23100

39. (S)-Hydroxyhexanoyl-CoA hydro-lyase, EC 4.2.1.74
   (S)-Hydroxyhexanoyl-CoA <-> H2O + (2E)-Hexenoyl-CoA  (cytosol)
   Genes: HFBJIN_01720 or HFBJIN_10555 or HFBJIN_23100

40. 3alpha,7alpha,24-trihydroxy-5beta-cholestanoyl-CoA:NAD+ oxidoreductase, EC 1.1.1.35
   NAD + 3alpha,7alpha,24-Trihydroxy-5beta-cholestanoyl-CoA <-> H+ + NADH + 3alpha,7alpha-Dihydroxy-5beta-24-oxocholestanoyl-CoA  (cytosol)
   Genes: HFBJIN_01740 or HFBJIN_19555

41. acetyl-CoA C-acyltransferase, putative / 3-ketoacyl-CoA thiolase, putative, EC 2.3.1.9, 2.3.1.16
   CoA + 3alpha,7alpha-Dihydroxy-5beta-24-oxocholestanoyl-CoA -> Propionyl-CoA + Chenodeoxyglycocholoyl-CoA  (cytosol)
   Genes: HFBJIN_02335 or HFBJIN_18645

42. 3alpha,7alpha,12alpha,24-tetrahydroxy-5beta-cholestanoyl-CoA:NAD+ oxidoreductase, EC 1.1.1.35
   NAD + 3alpha,7alpha,12alpha,24-Tetrahydroxy-5beta-cholestanoyl-CoA <-> H+ + NADH + 3alpha,7alpha,12alpha-Trihydroxy-5beta-24-oxocholestanoyl-CoA  (cytosol)
   Genes: HFBJIN_01740 or HFBJIN_19555

43. 3alpha,7alpha,12alpha,24-tetrahydroxy-5beta-cholestanoyl-CoA:NAD+ oxidoreductase, EC 1.1.1.35
   NAD + (24R,25R)-3alpha,7alpha,12alpha,24-Tetrahydroxy-5beta-cholestan-26- oyl-CoA <-> H+ + NADH + 3alpha,7alpha,12alpha-Trihydroxy-5beta-24-oxocholestanoyl-CoA  (cytosol)
   Genes: HFBJIN_01740 or HFBJIN_19555

44. (3S)-3-Hydroxyacyl-CoA:NAD+ oxidoreductase, EC 1.1.1.35
   NAD + (Hydroxymethylphenyl)succinyl-CoA <-> H+ + NADH + Benzoylsuccinyl-CoA  (cytosol)
   Genes: HFBJIN_01740 or HFBJIN_19555

45. cis-2-Methyl-5-isopropylhexa-2,5-dienoyl-CoA hydro-lyase, EC 4.2.1.17
   H2O + cis-2-Methyl-5-isopropylhexa-2,5-dienoyl-CoA <-> 3-Hydroxy-2,6-dimethyl-5-methylene-heptanoyl-CoA  (cytosol)
   Genes: HFBJIN_01720 or HFBJIN_10555 or HFBJIN_23100

46. trans-2-Methyl-5-isopropylhexa-2,5-dienoyl-CoA hydro-lyase, EC 4.2.1.17
   H2O + trans-2-Methyl-5-isopropylhexa-2,5-dienoyl-CoA <-> 3-Hydroxy-2,6-dimethyl-5-methylene-heptanoyl-CoA  (cytosol)
   Genes: HFBJIN_01720 or HFBJIN_10555 or HFBJIN_23100

47. (S)-3-hydroxyacyl-CoA:NAD+ oxidoreductase, EC 1.1.1.35
   H+ + NADH + 3-Oxoadipyl-CoA -> NAD + (3S)-3-Hydroxyadipyl-CoA  (cytosol)
   Genes: HFBJIN_01740 or HFBJIN_19555

48. (3S)-3-hydroxyacyl-CoA hydro-lyase, EC 4.2.1.17
   H2O + 5-Carboxy-2-pentenoyl-CoA <-> H+ + (3S)-3-Hydroxyadipyl-CoA  (cytosol)
   Genes: HFBJIN_01720 or HFBJIN_10555 or HFBJIN_23100

49. (3S)-3-Hydroxyacyl-CoA hydro-lyase, EC 4.2.1.74
   (S)-3-Hydroxyacyl-CoA <-> H2O + trans-2-Enoyl-CoA  (cytosol)
   Genes: HFBJIN_01720 or HFBJIN_10555 or HFBJIN_23100

50. (3R)-3-Hydroxyacyl-CoA hydro-lyase, EC 4.2.1.17
   (R)-3-Hydroxyacyl-CoA <-> H2O + cis-2,3-Dehydroacyl-CoA  (cytosol)
   Genes: HFBJIN_01720 or HFBJIN_10555 or HFBJIN_23100

51. rxn07679, EC 4.2.1.74
   3-Hydroxy-OPC8-CoA <-> H2O + trans-2-Enoyl-OPC8-CoA  (cytosol)
   Genes: HFBJIN_01720 or HFBJIN_10555 or HFBJIN_23100

52. rxn07683, EC 4.2.1.74
   3-Hydroxy-OPC6-CoA <-> H2O + trans-2-Enoyl-OPC6-CoA  (cytosol)
   Genes: HFBJIN_01720 or HFBJIN_10555 or HFBJIN_23100

53. rxn07687, EC 4.2.1.74
   3-Hydroxy-OPC4-CoA <-> H2O + trans-2-Enoyl-OPC4-CoA  (cytosol)
   Genes: HFBJIN_01720 or HFBJIN_10555 or HFBJIN_23100

54. 3-hydroxy-5-methylhex-4-enoyl-CoA hydro-lyase, EC 4.2.1.17
   H2O + (2E)-5-Methylhexa-2,4-dienoyl-CoA <-> 3-Hydroxy-5-methylhex-4-enoyl-CoA  (cytosol)
   Genes: HFBJIN_01720 or HFBJIN_10555 or HFBJIN_23100

55. 3-hydroxy-5-methylhex-4-enoyl-CoA:NAD+ oxidoreductase, EC 1.1.1.35
   NAD + 3-Hydroxy-5-methylhex-4-enoyl-CoA <-> H+ + NADH + 5-Methyl-3-oxo-4-hexenoyl-CoA  (cytosol)
   Genes: HFBJIN_01740 or HFBJIN_19555

56. 3-hydroxyacyl-CoA dehydratase (3-hydroxyoctadecanoyl-CoA), EC 4.2.1.17
   (S)-3-Hydroxyoctadecanoyl-CoA <-> H2O + (2E)-Octadecenoyl-CoA  (cytosol)
   Genes: HFBJIN_01720 or HFBJIN_10555 or HFBJIN_23100

57. 3-hydroxyacyl-CoA dehydrogenase (3-oxooctadecanoyl-CoA), EC 1.1.1.35
   NAD + (S)-3-Hydroxyoctadecanoyl-CoA -> H+ + NADH + 3-Oxostearoyl-CoA  (cytosol)
   Genes: HFBJIN_01740 or HFBJIN_19555

58. 3-ketoacyl-CoA thiolase, EC 2.3.1.9, 2.3.1.16
   CoA + 3-Oxostearoyl-CoA -> H+ + Acetyl-CoA + Palmitoyl-CoA  (cytosol)
   Genes: HFBJIN_02335 or HFBJIN_18645

59. Enoyl-CoA hydratase, EC 4.2.1.17
   H2O + H+ + Methacrylyl-CoA <-> 3-Hydroxyisobutyryl-CoA  (cytosol)
   Genes: HFBJIN_01720 or HFBJIN_10555 or HFBJIN_23100

60. 3-Hydroxy-2-methylpropanoate:NAD+ oxidoreductase, EC 1.1.1.35
   NAD + (2R)-3-hydroxy-2-methylpropanoate <-> H+ + NADH + (2S)-2-methyl-3-oxopropanoate  (cytosol)
   Genes: HFBJIN_01740 or HFBJIN_19555

Subsystem: fatty acid beta-oxidation VI (peroxisome)